# Biosynthesis of amino acids - Barnesiella viscericola
KEGG pathway bvs01230
Organism: Barnesiella viscericola (Prokaryotes > Bacteria > Bacteroidota > Barnesiella)
Derived from the reference map by orthology, which does not show that the pathway is active here.
Only part of this genome's gene assignments is listed here.
Class: Pathway map

This map presents a modular architecture of the biosynthesis pathways of twenty amino acids, which may be viewed as consisting of the core part and its extensions. The core part is the KEGG module for conversion of three-carbon compounds from glyceraldehyde-3P to pyruvate, together with the pathways around serine and glycine. This KEGG module is the most conserved one in the KEGG MODULE database and is found in almost all the completely sequenced genomes. The extensions are the pathways containing the reaction modules RM001, RM033, RM032, and RM002 for biosynthesis of branched-chain amino acids (left) and basic amino acids (bottom), and the pathways for biosynthesis of histidine and aromatic amino acids (top right). It is interesting to note that the so-called essential amino acids that cannot be synthesized in human and other organisms generally appear in these extensions. Furthermore, the bottom extension of basic amino acids appears to be most divergent containing multiple pathways for lysine biosynthesis and multiple gene sets for arginine biosynthesis.

[Valine/isoleucine biosynthesis, pyruvate => valine / 2-oxobutanoate => isoleucine (module M00019, complete in this genome)]
(1) Pyruvate => (S)-2-Acetolactate. (S)-2-Acetolactate + CO2 <=> 2 Pyruvate (R00226, EC 2.2.1.6). Catalysed by acetolactate synthase I/II/III large subunit: BARVI_03490; acetolactate synthase I/III small subunit: BARVI_03495.
(2) (S)-2-Acetolactate <=> 3-Hydroxy-3-methyl-2-oxobutanoic acid (R05071, EC 1.1.1.86). Catalysed by ketol-acid reductoisomerase: BARVI_03505.
(3) 3-Hydroxy-3-methyl-2-oxobutanoic acid => (R)-2,3-Dihydroxy-3-methylbutanoate. (R)-2,3-Dihydroxy-3-methylbutanoate + NADP+ <=> 3-Hydroxy-3-methyl-2-oxobutanoic acid + NADPH + H+ (R04440, EC 1.1.1.86). Catalysed by ketol-acid reductoisomerase: BARVI_03505.
Alternative to steps 2-3: (S)-2-Acetolactate => (R)-2,3-Dihydroxy-3-methylbutanoate. (R)-2,3-Dihydroxy-3-methylbutanoate + NADP+ <=> (S)-2-Acetolactate + NADPH + H+ (R04439, EC 1.1.1.86). Catalysed by ketol-acid reductoisomerase: BARVI_03505.
(4) (R)-2,3-Dihydroxy-3-methylbutanoate => 3-Methyl-2-oxobutanoic acid. (R)-2,3-Dihydroxy-3-methylbutanoate <=> 3-Methyl-2-oxobutanoic acid + H2O (R04441, EC 4.2.1.9). Catalysed by dihydroxy-acid dehydratase: BARVI_03485.
(5) 3-Methyl-2-oxobutanoic acid <=> L-Valine. L-Valine + 2-Oxoglutarate <=> 3-Methyl-2-oxobutanoic acid + L-Glutamate (R01214, EC 2.6.1.42). Catalysed by branched-chain amino acid aminotransferase: BARVI_08775.
(6) New starting compound: 2-Oxobutanoate => (S)-2-Aceto-2-hydroxybutanoate. Pyruvate + 2-Oxobutanoate <=> (S)-2-Aceto-2-hydroxybutanoate + CO2 (R08648, EC 2.2.1.6). Catalysed by acetolactate synthase I/II/III large subunit: BARVI_03490; acetolactate synthase I/III small subunit: BARVI_03495.
(7) (S)-2-Aceto-2-hydroxybutanoate <=> (R)-3-Hydroxy-3-methyl-2-oxopentanoate (R05069, EC 1.1.1.86). Catalysed by ketol-acid reductoisomerase: BARVI_03505.
(8) (R)-3-Hydroxy-3-methyl-2-oxopentanoate => (R)-2,3-Dihydroxy-3-methylpentanoate. (R)-2,3-Dihydroxy-3-methylpentanoate + NADP+ <=> (R)-3-Hydroxy-3-methyl-2-oxopentanoate + NADPH + H+ (R05068, EC 1.1.1.86). Catalysed by ketol-acid reductoisomerase: BARVI_03505.
(9) (R)-2,3-Dihydroxy-3-methylpentanoate => (S)-3-Methyl-2-oxopentanoic acid. (R)-2,3-Dihydroxy-3-methylpentanoate <=> (S)-3-Methyl-2-oxopentanoic acid + H2O (R05070, EC 4.2.1.9). Catalysed by dihydroxy-acid dehydratase: BARVI_03485.
(10) (S)-3-Methyl-2-oxopentanoic acid <=> L-Isoleucine. L-Isoleucine + 2-Oxoglutarate <=> (S)-3-Methyl-2-oxopentanoic acid + L-Glutamate (R02199, EC 2.6.1.42). Catalysed by branched-chain amino acid aminotransferase: BARVI_08775.

[Lysine biosynthesis, DAP aminotransferase pathway, aspartate => lysine (module M00527, complete in this genome)]
(1) L-Aspartate => 4-Phospho-L-aspartate. ATP + L-Aspartate <=> ADP + 4-Phospho-L-aspartate (R00480, EC 2.7.2.4). Catalysed by aspartate kinase: BARVI_01305; bifunctional aspartokinase / homoserine dehydrogenase 1: BARVI_06030.
(2) 4-Phospho-L-aspartate => L-Aspartate 4-semialdehyde. L-Aspartate 4-semialdehyde + Orthophosphate + NADP+ <=> 4-Phospho-L-aspartate + NADPH + H+ (R02291, EC 1.2.1.11). Catalysed by aspartate-semialdehyde dehydrogenase: BARVI_08115.
(3) L-Aspartate 4-semialdehyde => (2S,4S)-4-Hydroxy-2,3,4,5-tetrahydrodipicolinate. L-Aspartate 4-semialdehyde + Pyruvate <=> (2S,4S)-4-Hydroxy-2,3,4,5-tetrahydrodipicolinate + H2O (R10147, EC 4.3.3.7). Catalysed by 4-hydroxy-tetrahydrodipicolinate synthase: BARVI_05160.
(4) (2S,4S)-4-Hydroxy-2,3,4,5-tetrahydrodipicolinate => 2,3,4,5-Tetrahydrodipicolinate. 2,3,4,5-Tetrahydrodipicolinate + NAD+ + H2O <=> (2S,4S)-4-Hydroxy-2,3,4,5-tetrahydrodipicolinate + NADH + H+ (R04198, EC 1.17.1.8). Catalysed by 4-hydroxy-tetrahydrodipicolinate reductase: BARVI_07540. Alternatively: 2,3,4,5-Tetrahydrodipicolinate + NADP+ + H2O <=> (2S,4S)-4-Hydroxy-2,3,4,5-tetrahydrodipicolinate + NADPH + H+ (R04199, EC 1.17.1.8). Catalysed by 4-hydroxy-tetrahydrodipicolinate reductase: BARVI_07540.
(5) 2,3,4,5-Tetrahydrodipicolinate => LL-2,6-Diaminoheptanedioate. LL-2,6-Diaminoheptanedioate + 2-Oxoglutarate <=> 2,3,4,5-Tetrahydrodipicolinate + L-Glutamate + H2O (R07613, EC 2.6.1.83). Catalysed by LL-diaminopimelate aminotransferase: BARVI_00810, BARVI_12845.
(6) LL-2,6-Diaminoheptanedioate <=> meso-2,6-Diaminoheptanedioate (R02735, EC 5.1.1.7). Catalysed by diaminopimelate epimerase: BARVI_00805.
(7) meso-2,6-Diaminoheptanedioate => L-Lysine. meso-2,6-Diaminoheptanedioate <=> L-Lysine + CO2 (R00451, EC 4.1.1.20). Catalysed by diaminopimelate decarboxylase: BARVI_01300.

[Histidine biosynthesis, PRPP => histidine (module M00026, complete in this genome)]
(1) 5-Phospho-alpha-D-ribose 1-diphosphate => 1-(5-Phospho-D-ribosyl)-ATP. 1-(5-Phospho-D-ribosyl)-ATP + Diphosphate <=> ATP + 5-Phospho-alpha-D-ribose 1-diphosphate (R01071, EC 2.4.2.17). Catalysed by ATP phosphoribosyltransferase: hisG (BARVI_11315).
(2) 1-(5-Phospho-D-ribosyl)-ATP => Phosphoribosyl-AMP. 1-(5-Phospho-D-ribosyl)-ATP + H2O <=> Phosphoribosyl-AMP + Diphosphate (R04035, EC 3.6.1.31). Catalysed by phosphoribosyl-AMP cyclohydrolase / phosphoribosyl-ATP pyrophosphohydrolase: BARVI_01315.
(3) Phosphoribosyl-AMP => 5-(5-Phospho-D-ribosylaminoformimino)-1-(5-phosphoribosyl)-imidazole-4-carboxamide. Phosphoribosyl-AMP + H2O <=> 5-(5-Phospho-D-ribosylaminoformimino)-1-(5-phosphoribosyl)-imidazole-4-carboxamide (R04037, EC 3.5.4.19). Catalysed by phosphoribosyl-AMP cyclohydrolase / phosphoribosyl-ATP pyrophosphohydrolase: BARVI_01315.
(4) 5-(5-Phospho-D-ribosylaminoformimino)-1-(5-phosphoribosyl)-imidazole-4-carboxamide <=> N-(5'-Phospho-D-1'-ribulosylformimino)-5-amino-1-(5''-phospho-D-ribosyl)-4-imidazolecarboxamide (R04640, EC 5.3.1.16). Catalysed by phosphoribosylformimino-5-aminoimidazole carboxamide ribotide isomerase: BARVI_01325.
(5) N-(5'-Phospho-D-1'-ribulosylformimino)-5-amino-1-(5''-phospho-D-ribosyl)-4-imidazolecarboxamide => D-erythro-1-(Imidazol-4-yl)glycerol 3-phosphate. N-(5'-Phospho-D-1'-ribulosylformimino)-5-amino-1-(5''-phospho-D-ribosyl)-4-imidazolecarboxamide + L-Glutamine <=> D-erythro-1-(Imidazol-4-yl)glycerol 3-phosphate + 1-(5'-Phosphoribosyl)-5-amino-4-imidazolecarboxamide + L-Glutamate (R04558, EC 4.3.2.10). Catalysed by imidazole glycerol-phosphate synthase subunit HisF: BARVI_01320; imidazole glycerol-phosphate synthase subunit HisH: hisH (BARVI_01330).
(6) D-erythro-1-(Imidazol-4-yl)glycerol 3-phosphate => 3-(Imidazol-4-yl)-2-oxopropyl phosphate. D-erythro-1-(Imidazol-4-yl)glycerol 3-phosphate <=> 3-(Imidazol-4-yl)-2-oxopropyl phosphate + H2O (R03457, EC 4.2.1.19). Catalysed by imidazoleglycerol-phosphate dehydratase / histidinol-phosphatase: BARVI_11330.
(7) 3-(Imidazol-4-yl)-2-oxopropyl phosphate => L-Histidinol phosphate. L-Histidinol phosphate + 2-Oxoglutarate <=> 3-(Imidazol-4-yl)-2-oxopropyl phosphate + L-Glutamate (R03243, EC 2.6.1.9). Catalysed by histidinol-phosphate aminotransferase: BARVI_11325.
(8) L-Histidinol phosphate => L-Histidinol. L-Histidinol phosphate + H2O <=> L-Histidinol + Orthophosphate (R03013, EC 3.1.3.15). Catalysed by imidazoleglycerol-phosphate dehydratase / histidinol-phosphatase: BARVI_11330; histidinol-phosphatase (PHP family): BARVI_01220.
(9) L-Histidinol => L-Histidinal. L-Histidinol + NAD+ <=> L-Histidinal + NADH + H+ (R03012, EC 1.1.1.23). Catalysed by histidinol dehydrogenase: hisD (BARVI_11320).
(10) L-Histidinal => L-Histidine. L-Histidinal + H2O + NAD+ <=> L-Histidine + NADH + H+ (R01163, EC 1.1.1.23). Catalysed by histidinol dehydrogenase: hisD.

[Glycolysis, core module involving three-carbon compounds (module M00002, complete in this genome)]
(1) Glycerone phosphate <=> D-Glyceraldehyde 3-phosphate. D-Glyceraldehyde 3-phosphate <=> Glycerone phosphate (R01015, EC 5.3.1.1). Catalysed by triosephosphate isomerase (TIM): tpiA (BARVI_03345).
(2) D-Glyceraldehyde 3-phosphate <=> 3-Phospho-D-glyceroyl phosphate. D-Glyceraldehyde 3-phosphate + Orthophosphate + NAD+ <=> 3-Phospho-D-glyceroyl phosphate + NADH + H+ (R01061, EC 1.2.1.12). Catalysed by glyceraldehyde 3-phosphate dehydrogenase (phosphorylating): BARVI_06580.
(3) 3-Phospho-D-glyceroyl phosphate <=> 3-Phospho-D-glycerate. ATP + 3-Phospho-D-glycerate <=> ADP + 3-Phospho-D-glyceroyl phosphate (R01512, EC 2.7.2.3). Catalysed by phosphoglycerate kinase: BARVI_01915.
(4) 3-Phospho-D-glycerate <=> 2-Phospho-D-glycerate. 2-Phospho-D-glycerate <=> 3-Phospho-D-glycerate (R01518, EC 5.4.2.12). Catalysed by 2,3-bisphosphoglycerate-independent phosphoglycerate mutase: BARVI_09625; 2,3-bisphosphoglycerate-independent phosphoglycerate mutase: BARVI_06025.
(5) 2-Phospho-D-glycerate <=> Phosphoenolpyruvate. 2-Phospho-D-glycerate <=> Phosphoenolpyruvate + H2O (R00658, EC 4.2.1.11). Catalysed by enolase 1/2/3: BARVI_08410.
(6) Phosphoenolpyruvate => Pyruvate. ATP + Pyruvate <=> ADP + Phosphoenolpyruvate (R00200, EC 2.7.1.40). Catalysed by pyruvate kinase: BARVI_07180.

[Isoleucine biosynthesis, pyruvate => 2-oxobutanoate (module M00535, complete in this genome)]
(1) Pyruvate => (R)-2-Methylmalate. Acetyl-CoA + Pyruvate + H2O <=> (R)-2-Methylmalate + CoA (R07399, EC 2.3.3.21). Catalysed by (R)-citramalate synthase: BARVI_00530.
(2) (R)-2-Methylmalate => 2-Methylmaleate. (R)-2-Methylmalate <=> 2-Methylmaleate + H2O (R03896, EC 4.2.1.35). Catalysed by 3-isopropylmalate/(R)-2-methylmalate dehydratase large subunit: BARVI_00540; 3-isopropylmalate/(R)-2-methylmalate dehydratase small subunit: BARVI_00535.
(3) 2-Methylmaleate => D-erythro-3-Methylmalate. 2-Methylmaleate + H2O <=> D-erythro-3-Methylmalate (R03898, EC 4.2.1.35). Catalysed by 3-isopropylmalate/(R)-2-methylmalate dehydratase large subunit: BARVI_00540; 3-isopropylmalate/(R)-2-methylmalate dehydratase small subunit: BARVI_00535.
(4) D-erythro-3-Methylmalate => 2-Oxobutanoate. 2-Oxobutanoate + CO2 + NADH + H+ <=> D-erythro-3-Methylmalate + NAD+ (R00994, EC 1.1.1.85). Catalysed by 3-isopropylmalate dehydrogenase: BARVI_00525.

[Serine biosynthesis, glycerate-3P => serine (module M00020, complete in this genome)]
(1) 3-Phospho-D-glycerate <=> 3-Phosphonooxypyruvate. 3-Phospho-D-glycerate + NAD+ <=> 3-Phosphonooxypyruvate + NADH + H+ (R01513, EC 1.1.1.95). Catalysed by D-3-phosphoglycerate dehydrogenase / 2-oxoglutarate reductase: BARVI_04140.
(2) 3-Phosphonooxypyruvate <=> O-Phospho-L-serine. O-Phospho-L-serine + 2-Oxoglutarate <=> 3-Phosphonooxypyruvate + L-Glutamate (R04173, EC 2.6.1.52). Catalysed by phosphoserine aminotransferase: BARVI_04135.
(3) O-Phospho-L-serine => L-Serine. O-Phospho-L-serine + H2O <=> L-Serine + Orthophosphate (R00582, EC 3.1.3.3). Catalysed by phosphoserine phosphatase: BARVI_04375.

[Proline biosynthesis, glutamate => proline (module M00015, complete in this genome)]
(1) L-Glutamate => L-Glutamyl 5-phosphate. ATP + L-Glutamate <=> ADP + L-Glutamyl 5-phosphate (R00239, EC 2.7.2.11). Catalysed by glutamate 5-kinase: BARVI_08575.
(2) L-Glutamyl 5-phosphate => L-Glutamate 5-semialdehyde. L-Glutamate 5-semialdehyde + Orthophosphate + NADP+ <=> L-Glutamyl 5-phosphate + NADPH + H+ (R03313, EC 1.2.1.41). Catalysed by glutamate-5-semialdehyde dehydrogenase: BARVI_08570.
(3) L-Glutamate 5-semialdehyde => (S)-1-Pyrroline-5-carboxylate. L-Glutamate 5-semialdehyde <=> (S)-1-Pyrroline-5-carboxylate + H2O (R03314). Non-enzymatic.
(4) (S)-1-Pyrroline-5-carboxylate => L-Proline. L-Proline + NADP+ <=> (S)-1-Pyrroline-5-carboxylate + NADPH + H+ (R01251, EC 1.5.1.2). Catalysed by pyrroline-5-carboxylate reductase: BARVI_09370.

[Cysteine biosynthesis, serine => cysteine (module M00021, complete in this genome)]
(1) L-Serine => O-Acetyl-L-serine. L-Serine + Acetyl-CoA <=> O-Acetyl-L-serine + CoA (R00586, EC 2.3.1.30). Catalysed by serine O-acetyltransferase: BARVI_07560.
(2) O-Acetyl-L-serine + Hydrogen sulfide => L-Cysteine. O-Acetyl-L-serine + Hydrogen sulfide <=> L-Cysteine + Acetate (R00897, EC 2.5.1.47). Catalysed by cysteine synthase: BARVI_00040.

[Methionine biosynthesis, aspartate => homoserine => methionine (module M00017, partly present)]
(1) L-Aspartate => 4-Phospho-L-aspartate. Reaction R00480 (BARVI_01305, BARVI_06030), as in step 1 of module M00527.
(2) 4-Phospho-L-aspartate => L-Aspartate 4-semialdehyde. Reaction R02291 (BARVI_08115), as in step 2 of module M00527.
(3) L-Aspartate 4-semialdehyde => L-Homoserine. L-Homoserine + NAD+ <=> L-Aspartate 4-semialdehyde + NADH + H+ (R01773, EC 1.1.1.3). Catalysed by bifunctional aspartokinase / homoserine dehydrogenase 1: BARVI_06030. Alternatively: L-Homoserine + NADP+ <=> L-Aspartate 4-semialdehyde + NADPH + H+ (R01775, EC 1.1.1.3). Catalysed by bifunctional aspartokinase / homoserine dehydrogenase 1: BARVI_06030.
(4) L-Homoserine => O-Succinyl-L-homoserine. Succinyl-CoA + L-Homoserine <=> CoA + O-Succinyl-L-homoserine (R01777, EC 2.3.1.46). Catalysed by homoserine O-succinyltransferase/O-acetyltransferase: BARVI_05135.
(5) O-Succinyl-L-homoserine => L-Cystathionine. Reaction R03260.
(6) From the product of step 3: L-Homoserine => O-Phospho-L-homoserine. Reaction R01771.
(7) O-Phospho-L-homoserine => L-Cystathionine. Reaction R13363.
(8) L-Cystathionine => L-Homocysteine. L-Cystathionine + H2O <=> L-Homocysteine + Ammonia + Pyruvate (R01286, EC 4.4.1.13). Catalysed by cysteine-S-conjugate beta-lyase: BARVI_02875.
(9) L-Homocysteine => L-Methionine. 5-Methyltetrahydrofolate + L-Homocysteine <=> Tetrahydrofolate + L-Methionine (R00946, EC 2.1.1.13). Catalysed by 5-methyltetrahydrofolate--homocysteine methyltransferase: metH (BARVI_03100).

[Arginine biosynthesis, glutamate => acetylcitrulline => arginine (module M00845, partly present)]
(1) L-Glutamate => N-Acetyl-L-glutamate. Reaction R00259.
(2) N-Acetyl-L-glutamate => N-Acetyl-L-glutamate 5-phosphate. ATP + N-Acetyl-L-glutamate <=> ADP + N-Acetyl-L-glutamate 5-phosphate (R02649, EC 2.7.2.8). Catalysed by acetylglutamate kinase: BARVI_08230.
(3) N-Acetyl-L-glutamate 5-phosphate => N-Acetyl-L-glutamate 5-semialdehyde. N-Acetyl-L-glutamate 5-semialdehyde + Orthophosphate + NADP+ <=> N-Acetyl-L-glutamate 5-phosphate + NADPH + H+ (R03443, EC 1.2.1.38). Catalysed by N-acetyl-gamma-glutamyl-phosphate reductase: BARVI_09380.
(4) N-Acetyl-L-glutamate 5-semialdehyde => N-Acetylornithine. N-Acetylornithine + 2-Oxoglutarate <=> N-Acetyl-L-glutamate 5-semialdehyde + L-Glutamate (R02283, EC 2.6.1.11). Catalysed by acetylornithine/N-succinyldiaminopimelate aminotransferase: BARVI_09375.
(5) N-Acetylornithine + Carbamoyl phosphate => N-Acetyl-L-citrulline. Reaction R07245.
(6) N-Acetyl-L-citrulline => L-Citrulline. N-Acetyl-L-citrulline + H2O <=> Acetate + L-Citrulline (R09107, EC 3.5.1.16). Catalysed by acetylornithine deacetylase: BARVI_08215.
(7) L-Citrulline + L-Aspartate => N-(L-Arginino)succinate. ATP + L-Citrulline + L-Aspartate <=> AMP + Diphosphate + N-(L-Arginino)succinate (R01954, EC 6.3.4.5). Catalysed by argininosuccinate synthase: BARVI_09385.
(8) N-(L-Arginino)succinate => L-Arginine + Fumarate. N-(L-Arginino)succinate <=> Fumarate + L-Arginine (R01086, EC 4.3.2.1). Catalysed by argininosuccinate lyase: BARVI_10935.

[Shikimate pathway, phosphoenolpyruvate + erythrose-4P => chorismate (module M00022, partly present)]
(1) Phosphoenolpyruvate + D-Erythrose 4-phosphate => 2-Dehydro-3-deoxy-D-arabino-heptonate 7-phosphate. Reaction R01826.
(2) 2-Dehydro-3-deoxy-D-arabino-heptonate 7-phosphate => 3-Dehydroquinate. 2-Dehydro-3-deoxy-D-arabino-heptonate 7-phosphate <=> 3-Dehydroquinate + Orthophosphate (R03083, EC 4.2.3.4). Catalysed by 3-dehydroquinate synthase: BARVI_05590.
(3) 3-Dehydroquinate => 3-Dehydroshikimate. 3-Dehydroquinate <=> 3-Dehydroshikimate + H2O (R03084, EC 4.2.1.10). Catalysed by 3-dehydroquinate dehydratase II: BARVI_07175.
(4) 3-Dehydroshikimate => Shikimate. Reaction R02413.
(5) Shikimate => Shikimate 3-phosphate. ATP + Shikimate <=> ADP + Shikimate 3-phosphate (R02412, EC 2.7.1.71). Catalysed by shikimate kinase: BARVI_06635.
(6) Shikimate 3-phosphate => 5-O-(1-Carboxyvinyl)-3-phosphoshikimate. Phosphoenolpyruvate + Shikimate 3-phosphate <=> Orthophosphate + 5-O-(1-Carboxyvinyl)-3-phosphoshikimate (R03460, EC 2.5.1.19). Catalysed by 3-phosphoshikimate 1-carboxyvinyltransferase: BARVI_09595.
(7) 5-O-(1-Carboxyvinyl)-3-phosphoshikimate => Chorismate. 5-O-(1-Carboxyvinyl)-3-phosphoshikimate <=> Chorismate + Orthophosphate (R01714, EC 4.2.3.5). Catalysed by chorismate synthase: BARVI_05350.

[Pentose phosphate pathway, non-oxidative phase, fructose-6P => ribose-5P (module M00007, partly present)]
(1) D-Fructose 6-phosphate + D-Glyceraldehyde 3-phosphate <=> D-Erythrose 4-phosphate + D-Xylulose 5-phosphate (R01067, EC 2.2.1.1). Catalysed by transketolase: BARVI_05490.
(2) D-Erythrose 4-phosphate + D-Fructose 6-phosphate <=> Sedoheptulose 7-phosphate + D-Glyceraldehyde 3-phosphate. Reaction R08575.
(3) Sedoheptulose 7-phosphate + D-Glyceraldehyde 3-phosphate <=> D-Ribose 5-phosphate + D-Xylulose 5-phosphate (R01641, EC 2.2.1.1). Catalysed by transketolase: BARVI_05490.
(4) D-Xylulose 5-phosphate <=> D-Ribulose 5-phosphate. D-Ribulose 5-phosphate <=> D-Xylulose 5-phosphate (R01529, EC 5.1.3.1). Catalysed by ribulose-phosphate 3-epimerase: BARVI_04195.
(5) D-Ribulose 5-phosphate <=> D-Ribose 5-phosphate. D-Ribose 5-phosphate <=> D-Ribulose 5-phosphate (R01056, EC 5.3.1.6). Catalysed by ribose 5-phosphate isomerase B: BARVI_09270.

[Phenylalanine biosynthesis, chorismate => phenylpyruvate => phenylalanine (module M00024, partly present)]
(1) Chorismate <=> Prephenate (R01715, EC 5.4.99.5). Catalysed by chorismate mutase: BARVI_12840.
(2) Prephenate => Phenylpyruvate. Prephenate <=> Phenylpyruvate + H2O + CO2 (R01373, EC 4.2.1.51). Catalysed by prephenate dehydratase: BARVI_12850.
(3) Phenylpyruvate => L-Phenylalanine. L-Phenylalanine + 2-Oxoglutarate <=> Phenylpyruvate + L-Glutamate (R00694, EC 2.6.1.1, 2.6.1.9). Catalysed by aspartate aminotransferase: BARVI_01270, BARVI_05900; histidinol-phosphate aminotransferase: BARVI_11325.

[Tyrosine biosynthesis, chorismate => HPP => tyrosine (module M00025, partly present)]
(1) Chorismate => Prephenate. Reaction R01715 (BARVI_12840), as in step 1 of module M00024.
(2) Prephenate => 3-(4-Hydroxyphenyl)pyruvate. Prephenate + NAD+ <=> 3-(4-Hydroxyphenyl)pyruvate + CO2 + NADH + H+ (R01728, EC 1.3.1.12). Catalysed by prephenate dehydrogenase: BARVI_12835.
(3) 3-(4-Hydroxyphenyl)pyruvate => L-Tyrosine. L-Tyrosine + 2-Oxoglutarate <=> 3-(4-Hydroxyphenyl)pyruvate + L-Glutamate (R00734, EC 2.6.1.1, 2.6.1.9). Catalysed by aspartate aminotransferase: BARVI_01270, BARVI_05900; histidinol-phosphate aminotransferase: BARVI_11325.

[Cysteine biosynthesis, methionine => cysteine (module M00609, partly present)]
(1) L-Methionine => S-Adenosyl-L-methionine. Orthophosphate + Diphosphate + S-Adenosyl-L-methionine <=> ATP + L-Methionine + H2O (R00177, EC 2.5.1.6). Catalysed by S-adenosylmethionine synthetase: BARVI_07920.
(2) S-Adenosyl-L-methionine => S-Adenosyl-L-homocysteine. Reaction R10404.
(3) S-Adenosyl-L-homocysteine => S-Ribosyl-L-homocysteine. S-Adenosyl-L-homocysteine + H2O <=> S-Ribosyl-L-homocysteine + Adenine (R00194, EC 3.2.2.9). Catalysed by adenosylhomocysteine nucleosidase: BARVI_05880.
(4) S-Ribosyl-L-homocysteine => L-Homocysteine. S-Ribosyl-L-homocysteine <=> (S)-4,5-Dihydroxypentane-2,3-dione + L-Homocysteine (R01291, EC 4.4.1.21). Catalysed by S-ribosylhomocysteine lyase: BARVI_05885.
(5) L-Homocysteine => L-Cystathionine. Reaction R10305.
(6) L-Cystathionine => L-Cysteine. Reaction R01001.

[Formaldehyde assimilation, ribulose monophosphate pathway (module M00345, partly present)]
(1) D-Ribulose 5-phosphate + Formaldehyde <=> D-arabino-Hex-3-ulose 6-phosphate. Reaction R05338.
(2) D-arabino-Hex-3-ulose 6-phosphate <=> D-Fructose 6-phosphate. Reaction R05339.
(3) D-Fructose 6-phosphate <=> D-Fructose 1,6-bisphosphate. ATP + D-Fructose 6-phosphate <=> ADP + D-Fructose 1,6-bisphosphate (R00756, EC 2.7.1.11). Catalysed by 6-phosphofructokinase 1: BARVI_05830.
(4) D-Fructose 1,6-bisphosphate <=> D-Glyceraldehyde 3-phosphate. D-Fructose 1,6-bisphosphate <=> Glycerone phosphate + D-Glyceraldehyde 3-phosphate (R01068, EC 4.1.2.13). Catalysed by fructose-bisphosphate aldolase, class II: BARVI_09105.

[Further reactions]
N-Succinyl-2-L-amino-6-oxoheptanedioate => N-Succinyl-LL-2,6-diaminoheptanedioate. N-Succinyl-LL-2,6-diaminoheptanedioate + 2-Oxoglutarate <=> N-Succinyl-2-L-amino-6-oxoheptanedioate + L-Glutamate (R04475, EC 2.6.1.17). Catalysed by acetylornithine/N-succinyldiaminopimelate aminotransferase: BARVI_09375.
L-2-Amino-6-oxoheptanedioate => meso-2,6-Diaminoheptanedioate. meso-2,6-Diaminoheptanedioate + NADP+ + H2O <=> L-2-Amino-6-oxoheptanedioate + Ammonia + NADPH + H+ (R02755, EC 1.4.1.16). Catalysed by diaminopimelate dehydrogenase: BARVI_03000.
Indoleglycerol phosphate => L-Tryptophan. L-Serine + Indoleglycerol phosphate <=> L-Tryptophan + D-Glyceraldehyde 3-phosphate + H2O (R02722, EC 4.2.1.20). Catalysed by tryptophan synthase beta chain: BARVI_04020.
N-Acetylornithine => L-Ornithine. N-Acetylornithine + H2O <=> Acetate + L-Ornithine (R00669, EC 3.5.1.16). Catalysed by acetylornithine deacetylase: BARVI_08215.
O-Phospho-L-homoserine => L-Threonine. O-Phospho-L-homoserine + H2O <=> L-Threonine + Orthophosphate (R01466, EC 4.2.3.1). Catalysed by threonine synthase: BARVI_06020.
L-Arogenate => L-Phenylalanine. L-Arogenate <=> L-Phenylalanine + H2O + CO2 (R00691, EC 4.2.1.51). Catalysed by prephenate dehydratase: BARVI_12850.
D-Ribose 5-phosphate => 5-Phospho-alpha-D-ribose 1-diphosphate. ATP + D-Ribose 5-phosphate <=> AMP + 5-Phospho-alpha-D-ribose 1-diphosphate (R01049, EC 2.7.6.1). Catalysed by ribose-phosphate pyrophosphokinase: BARVI_04550.
Pyruvate => Oxaloacetate. ATP + Pyruvate + HCO3- <=> ADP + Orthophosphate + Oxaloacetate (R00344, EC 6.4.1.1). Catalysed by pyruvate carboxylase subunit B: BARVI_09810.
3-Methyl-2-oxobutanoic acid => alpha-Isopropylmalate. alpha-Isopropylmalate + CoA <=> Acetyl-CoA + 3-Methyl-2-oxobutanoic acid + H2O (R01213, EC 2.3.3.13). Catalysed by 2-isopropylmalate synthase: BARVI_00545.
alpha-Isopropylmalate => (2R,3S)-3-Isopropylmalate. (2R,3S)-3-Isopropylmalate <=> alpha-Isopropylmalate (R10170, EC 4.2.1.33). Catalysed by 3-isopropylmalate/(R)-2-methylmalate dehydratase large subunit: BARVI_00540; 3-isopropylmalate/(R)-2-methylmalate dehydratase small subunit: BARVI_00535.
(2R,3S)-3-Isopropylmalate => 4-Methyl-2-oxopentanoate. (2R,3S)-3-Isopropylmalate + NAD+ <=> 4-Methyl-2-oxopentanoate + CO2 + NADH + H+ (R10052, EC 1.1.1.85). Catalysed by 3-isopropylmalate dehydrogenase: BARVI_00525.
L-Aspartate <=> Oxaloacetate. L-Aspartate + 2-Oxoglutarate <=> Oxaloacetate + L-Glutamate (R00355, EC 2.6.1.1). Catalysed by aspartate aminotransferase: BARVI_01270, BARVI_05900.
L-Aspartate => L-Asparagine. ATP + L-Aspartate + Ammonia <=> AMP + Diphosphate + L-Asparagine (R00483, EC 6.3.1.1). Catalysed by aspartate--ammonia ligase: BARVI_11170.
L-Aspartate => L-Asparagine. ATP + L-Aspartate + L-Glutamine + H2O <=> AMP + Diphosphate + L-Asparagine + L-Glutamate (R00578, EC 6.3.5.4). Catalysed by asparagine synthase (glutamine-hydrolysing): asnB (BARVI_00315), BARVI_08245.
L-Glutamate => L-Glutamine. ATP + L-Glutamate + Ammonia <=> ADP + Orthophosphate + L-Glutamine (R00253, EC 6.3.1.2). Catalysed by glutamine synthetase: BARVI_00320, BARVI_00815.
L-Glutamine => L-Glutamate. 2 L-Glutamate + NADP+ <=> L-Glutamine + 2-Oxoglutarate + NADPH + H+ (R00114, EC 1.4.1.13). Catalysed by glutamate synthase (NADPH) large chain: BARVI_00305; glutamate synthase (NADPH) small chain: gltD (BARVI_00310), BARVI_04725.
Glycine <=> L-Serine. 5,10-Methylenetetrahydrofolate + Glycine + H2O <=> Tetrahydrofolate + L-Serine (R00945, EC 2.1.2.1). Catalysed by glycine hydroxymethyltransferase: glyA (BARVI_09775).
L-Serine => Pyruvate. L-Serine <=> Pyruvate + Ammonia (R00220, EC 4.3.1.17). Catalysed by L-serine dehydratase: BARVI_02120.
(S)-1-Pyrroline-5-carboxylate => L-Proline. L-Proline + NAD+ <=> (S)-1-Pyrroline-5-carboxylate + NADH + H+ (R01248, EC 1.5.1.2). Catalysed by pyrroline-5-carboxylate reductase: BARVI_09370.
O-Phospho-L-serine => L-Cysteine. O-Phospho-L-serine + Hydrogen sulfide <=> L-Cysteine + Orthophosphate (R07274, EC 2.5.1.47). Catalysed by cysteine synthase: BARVI_00040.
L-Histidinol => L-Histidine. L-Histidinol + 2 NAD+ + H2O <=> L-Histidine + 2 NADH + 2 H+ (R01158, EC 1.1.1.23). Catalysed by histidinol dehydrogenase: hisD.
L-Leucine <=> 4-Methyl-2-oxopentanoate. L-Leucine + 2-Oxoglutarate <=> 4-Methyl-2-oxopentanoate + L-Glutamate (R01090, EC 2.6.1.42). Catalysed by branched-chain amino acid aminotransferase: BARVI_08775.

[Modules complete in this genome]
Lysine biosynthesis, DAP dehydrogenase pathway, aspartate => lysine (M00526)
Lysine biosynthesis, DAP aminotransferase pathway, aspartate => lysine (M00527)
Valine/isoleucine biosynthesis, pyruvate => valine / 2-oxobutanoate => isoleucine (M00019)
Serine biosynthesis, glycerate-3P => serine (M00020)
Cysteine biosynthesis, serine => cysteine (M00021)
Histidine biosynthesis, PRPP => histidine (M00026)
Glycolysis, core module involving three-carbon compounds (M00002)
PRPP biosynthesis, ribose-5P => PRPP (M00005)
Proline biosynthesis, glutamate => proline (M00015)
Isoleucine biosynthesis, pyruvate => 2-oxobutanoate (M00535)
Leucine biosynthesis, 2-oxoisovalerate => 2-oxoisocaproate (M00432)
